One subsystem of EDA (YiannisVasilas/Project), a genome-scale metabolic model of an organism or community that the file does not name: 5 reactions and 4 genes.
The model file names no subsystems; reactions are grouped by the subsystem or pathway that their identifiers have in BiGG, VMH, KEGG or MetaCyc, so a group may be only a fragment of its pathway.

1. L-alanine dehydrogenase, EC 1.4.1.1
   L-Alanine + H2O + NAD ⇌ H + NADH + NH3 + Pyruvate  (cytosol)
   Genes: 73_119 or 66_18

2. bifunctional proline dehydrogenase/pyrroline-5-carboxylate dehydrogenase, EC 1.2.1.88, 1.5.1.12
   L-Glutamate5-semialdehyde + H2O + NADP ⇌ L-Glutamate + 2 H + NADPH  (cytosol)

3. bifunctional ornithine acetyltransferase/N-acetylglutamate synthase protein, EC 2.3.1.35
   N-Acetylornithine + L-Glutamate ⇌ N-Acetyl-L-glutamate + L-Ornithine  (cytosol)
   Genes: 114_63 or 120_39

4. Carboxyspermidine dehydrogenase, EC 1.5.1.43
   L-Aspartate4-semialdehyde + H + NADPH + Putrescine ⇌ Carboxyspermidine + H2O + NADP  (cytosol)

5. putative carboxynorspermidine decarboxylase protein, EC 4.1.1, 4.1.1.96
   Carboxyspermidine + H → CO2 + Spermidine  (cytosol)

Subsystem: Amino Acid Metabolism